# Cardiolipin Biosynthesis CL(i-14:0/i-14:0/i-16:0/a-15:0) (SMP0062474, PW063426)

Organism: Homo sapiens
Category: Disease

## Summary
Cardiolipin (CL) is an important component of the inner mitochondrial membrane where it constitutes about 20% of the total lipid composition. It is essential for the optimal function of numerous enzymes that are involved in mitochondrial energy metabolism. (Wikipedia) Cardiolipin biosynthesis occurs mainly in the mitochondria, but there also exists an alternative synthesis route for CDP-diacylglycerol that takes place in the endoplasmic reticulum. This second route may supplement this pathway. All membrane-localized enzymes are coloured dark green in the image. First, dihydroxyacetone phosphate (or glycerone phosphate) from glycolysis is used by the cytosolic enzyme glycerol-3-phosphate dehydrogenase [NAD(+)] to synthesize sn-glycerol 3-phosphate. Second, the mitochondrial outer membrane enzyme glycerol-3-phosphate acyltransferase esterifies an acyl-group to the sn-1 position of sn-glycerol 3-phosphate to form 1-acyl-sn-glycerol 3-phosphate (lysophosphatidic acid or LPA). Third, the enzyme 1-acyl-sn-glycerol-3-phosphate acyltransferase converts LPA into phosphatidic acid (PA or 1,2-diacyl-sn-glycerol 3-phosphate) by esterifying an acyl-group to the sn-2 position of the glycerol backbone. PA is then transferred to the inner mitochondrial membrane to continue cardiolipin synthesis. Fourth, magnesium-dependent phosphatidate cytidylyltransferase catalyzes the conversion of PA into CDP-diacylglycerol. Fifth, CDP-diacylglycerol--glycerol-3-phosphate 3-phosphatidyltransferase synthesizes phosphatidylglycerophosphate (PGP). Sixth, phosphatidylglycerophosphatase and protein-tyrosine phosphatase dephosphorylates PGP to form phosphatidylglycerol (PG). Last, cardiolipin synthase catalyzes the synthesis of cardiolipin by transferring a phosphatidyl group from a second CDP-diacylglycerol to PG. It requires a divalent metal cation cofactor. Newly synthesized cardiolipins undergo remodeling, a process carried out by the enzyme tafazzin. A mutated tafazzin gene disrupts this post-synthetic remodeling and causes Barth syndrome (BTHS), an X-linked human disease (PMID: 16973164). BTHS patients seem to lack acyl specificity and consequently, many potential cardiolipin species can exist (PMID: 16226238).

## Reactions and transport
1. NADH + Dihydroxyacetone phosphate + Hydrogen Ion => NAD + Glycerol 3-phosphate; catalysed by Glycerol-3-phosphate dehydrogenase [NAD(+)], cytoplasmic (GPD1)
2. Isotetradecanoyl-CoA + Glycerol 3-phosphate => Coenzyme A + LPA(i-14:0/0:0); catalysed by Glycerol-3-phosphate acyltransferase 1, mitochondrial (GPAM)
3. LPA(i-14:0/0:0) + Isotetradecanoyl-CoA => Coenzyme A + PA(i-14:0/i-14:0); catalysed by 1-acyl-sn-glycerol-3-phosphate acyltransferase epsilon (AGPAT5)
4. PA(i-14:0/i-14:0) + Cytidine triphosphate => CDP-DG(i-14:0/i-14:0) + Pyrophosphate; catalysed by Phosphatidate cytidylyltransferase 2 (CDS2); EC 2.7.7.41
5. CDP-DG(i-14:0/i-14:0) + Glycerol 3-phosphate => Cytidine monophosphate + PGP(i-14:0/i-14:0); catalysed by CDP-diacylglycerol--glycerol-3-phosphate 3-phosphatidyltransferase, mitochondrial (PGS1); EC 2.7.8.5
6. PGP(i-14:0/i-14:0) + Water => PG(i-14:0/i-14:0) + Phosphate; catalysed by Phosphatidylglycerophosphatase and protein-tyrosine phosphatase 1 (PTPMT1)
7. PG(i-14:0/i-14:0) + CDP-DG(i-16:0/a-15:0) => Cytidine monophosphate + CL(i-14:0/i-14:0/i-16:0/a-15:0); catalysed by Cardiolipin synthase (CRLS1)

## Linked pathways
Glycolysis via Dihydroxyacetone phosphate

## Proteins
Phosphatidate cytidylyltransferase 2 (CDS2, O95674); Cardiolipin synthase (CRLS1, Q9UJA2); CDP-diacylglycerol--glycerol-3-phosphate 3-phosphatidyltransferase, mitochondrial (PGS1, Q32NB8); Glycerol-3-phosphate acyltransferase 1, mitochondrial (GPAM, Q9HCL2); Glycerol-3-phosphate dehydrogenase [NAD(+)], cytoplasmic (GPD1, P21695); Phosphatidylglycerophosphatase and protein-tyrosine phosphatase 1 (PTPMT1, Q8WUK0); 1-acyl-sn-glycerol-3-phosphate acyltransferase epsilon (AGPAT5, Q9NUQ2)

## Metabolites
CDP-DG(i-14:0/i-14:0); CDP-DG(i-16:0/a-15:0); CL(i-14:0/i-14:0/i-16:0/a-15:0); Coenzyme A; Cytidine monophosphate; Cytidine triphosphate; Dihydroxyacetone phosphate; Glycerol 3-phosphate; Hydrogen Ion; Isotetradecanoyl-CoA; LPA(i-14:0/0:0); NAD; NADH; PA(i-14:0/i-14:0); PG(i-14:0/i-14:0); PGP(i-14:0/i-14:0); Phosphate; Pyrophosphate; Water

## References
PMID 16678169, PMID 21173190, PMID 22409430, PMID 18238778, PMID 16460752, PMID 24549054, PMID 7772607, PMID 14702039, PMID 17974005